Pathway: Fatty acid metabolism - Pantoea ananatis LMG 20103
KEGG pathway pam01212
Organism: Pantoea ananatis LMG 20103 (Prokaryotes > Bacteria > Enterobacteria > Pantoea)
Genes are placed on KEGG's reference pathway by orthology. The organism may not use every step.
Class: Pathway map

Fatty acid biosynthesis, elongation (module M00083, complete in this genome)
Step 1: Acetyl-[acyl-carrier protein] + Malonyl-[acyl-carrier protein] => Acetoacetyl-[acp]. Acetyl-[acyl-carrier protein] + Malonyl-[acyl-carrier protein] <=> Acetoacetyl-[acp] + CO2 + Acyl-carrier protein (R04355, EC 2.3.1.179, 2.3.1.41). Catalysed by 3-oxoacyl-[acyl-carrier-protein] synthase I: fabF (PANA_0561), fabB (PANA_2682); 3-oxoacyl-[acyl-carrier-protein] synthase II: fabF (PANA_0564), fabF (PANA_1485).
Step 2: Acetoacetyl-[acp] => (3R)-3-Hydroxybutanoyl-[acyl-carrier protein]. (3R)-3-Hydroxybutanoyl-[acyl-carrier protein] + NADP+ <=> Acetoacetyl-[acp] + NADPH + H+ (R04533, EC 1.1.1.100). Catalysed by 3-oxoacyl-[acyl-carrier protein] reductase: fabG (PANA_0563), fabG (PANA_1483), fabG (PANA_1932), fabG (PANA_2275).
Step 3: (3R)-3-Hydroxybutanoyl-[acyl-carrier protein] => But-2-enoyl-[acyl-carrier protein]. (3R)-3-Hydroxybutanoyl-[acyl-carrier protein] <=> But-2-enoyl-[acyl-carrier protein] + H2O (R04428, EC 4.2.1.59). Catalysed by 3-hydroxyacyl-[acyl-carrier protein] dehydratase / trans-2-decenoyl-[acyl-carrier protein] isomerase: fabA (PANA_1390); 3-hydroxyacyl-[acyl-carrier-protein] dehydratase: fabZ (PANA_0803).
Step 4: But-2-enoyl-[acyl-carrier protein] => Butyryl-[acp]. Butyryl-[acp] + NAD+ <=> But-2-enoyl-[acyl-carrier protein] + NADH + H+ (R04429, EC 1.3.1.9). Catalysed by enoyl-[acyl-carrier protein] reductase I: fabI (PANA_2035). Alternatively: Butyryl-[acp] + NADP+ <=> But-2-enoyl-[acyl-carrier protein] + NADPH + H+ (R04430, EC 1.3.1.10). Catalysed by enoyl-[acyl-carrier protein] reductase I: fabI.
Step 5: Butyryl-[acp] + Malonyl-[acyl-carrier protein] => 3-Oxohexanoyl-[acp]. Butyryl-[acp] + Malonyl-[acyl-carrier protein] <=> 3-Oxohexanoyl-[acp] + CO2 + Acyl-carrier protein (R04952, EC 2.3.1.179, 2.3.1.41). Catalysed by 3-oxoacyl-[acyl-carrier-protein] synthase I: fabF, fabB; 3-oxoacyl-[acyl-carrier-protein] synthase II: fabF.
Step 6: 3-Oxohexanoyl-[acp] => (3R)-3-Hydroxyhexanoyl-[acyl-carrier protein]. (3R)-3-Hydroxyhexanoyl-[acyl-carrier protein] + NADP+ <=> 3-Oxohexanoyl-[acp] + NADPH + H+ (R04953, EC 1.1.1.100). Catalysed by 3-oxoacyl-[acyl-carrier protein] reductase: fabG.
Step 7: (3R)-3-Hydroxyhexanoyl-[acyl-carrier protein] => trans-Hex-2-enoyl-[acp]. (3R)-3-Hydroxyhexanoyl-[acyl-carrier protein] <=> trans-Hex-2-enoyl-[acp] + H2O (R04954, EC 4.2.1.59). Catalysed by 3-hydroxyacyl-[acyl-carrier protein] dehydratase / trans-2-decenoyl-[acyl-carrier protein] isomerase: fabA; 3-hydroxyacyl-[acyl-carrier-protein] dehydratase: fabZ.
Step 8: trans-Hex-2-enoyl-[acp] => Hexanoyl-[acp]. Hexanoyl-[acp] + NAD+ <=> trans-Hex-2-enoyl-[acp] + NADH + H+ (R04955, EC 1.3.1.9). Catalysed by enoyl-[acyl-carrier protein] reductase I: fabI. Alternatively: Hexanoyl-[acp] + NADP+ <=> trans-Hex-2-enoyl-[acp] + NADPH + H+ (R04956, EC 1.3.1.10). Catalysed by enoyl-[acyl-carrier protein] reductase I: fabI.
Step 9: Hexanoyl-[acp] + Malonyl-[acyl-carrier protein] => 3-Oxooctanoyl-[acp]. Hexanoyl-[acp] + Malonyl-[acyl-carrier protein] <=> 3-Oxooctanoyl-[acp] + CO2 + Acyl-carrier protein (R04957, EC 2.3.1.179, 2.3.1.41). Catalysed by 3-oxoacyl-[acyl-carrier-protein] synthase I: fabF, fabB; 3-oxoacyl-[acyl-carrier-protein] synthase II: fabF.
Step 10: 3-Oxooctanoyl-[acp] => (3R)-3-Hydroxyoctanoyl-[acyl-carrier protein]. (3R)-3-Hydroxyoctanoyl-[acyl-carrier protein] + NADP+ <=> 3-Oxooctanoyl-[acp] + NADPH + H+ (R04536, EC 1.1.1.100). Catalysed by 3-oxoacyl-[acyl-carrier protein] reductase: fabG.
Step 11: (3R)-3-Hydroxyoctanoyl-[acyl-carrier protein] => trans-Oct-2-enoyl-[acp]. (3R)-3-Hydroxyoctanoyl-[acyl-carrier protein] <=> trans-Oct-2-enoyl-[acp] + H2O (R04537, EC 4.2.1.59). Catalysed by 3-hydroxyacyl-[acyl-carrier protein] dehydratase / trans-2-decenoyl-[acyl-carrier protein] isomerase: fabA; 3-hydroxyacyl-[acyl-carrier-protein] dehydratase: fabZ.
Step 12: trans-Oct-2-enoyl-[acp] => Octanoyl-[acp]. Octanoyl-[acp] + NAD+ <=> trans-Oct-2-enoyl-[acp] + NADH + H+ (R04958, EC 1.3.1.9). Catalysed by enoyl-[acyl-carrier protein] reductase I: fabI. Alternatively: Octanoyl-[acp] + NADP+ <=> trans-Oct-2-enoyl-[acp] + NADPH + H+ (R04959, EC 1.3.1.10). Catalysed by enoyl-[acyl-carrier protein] reductase I: fabI.
Step 13: Octanoyl-[acp] + Malonyl-[acyl-carrier protein] => 3-Oxodecanoyl-[acp]. Octanoyl-[acp] + Malonyl-[acyl-carrier protein] <=> 3-Oxodecanoyl-[acp] + CO2 + Acyl-carrier protein (R04960, EC 2.3.1.179, 2.3.1.41). Catalysed by 3-oxoacyl-[acyl-carrier-protein] synthase I: fabF, fabB; 3-oxoacyl-[acyl-carrier-protein] synthase II: fabF.
Step 14: 3-Oxodecanoyl-[acp] => (3R)-3-Hydroxydecanoyl-[acyl-carrier protein]. (3R)-3-Hydroxydecanoyl-[acyl-carrier protein] + NADP+ <=> 3-Oxodecanoyl-[acp] + NADPH (R04534, EC 1.1.1.100). Catalysed by 3-oxoacyl-[acyl-carrier protein] reductase: fabG.
Step 15: (3R)-3-Hydroxydecanoyl-[acyl-carrier protein] => trans-Dec-2-enoyl-[acp]. (3R)-3-Hydroxydecanoyl-[acyl-carrier protein] <=> trans-Dec-2-enoyl-[acp] + H2O (R04535, EC 4.2.1.59). Catalysed by 3-hydroxyacyl-[acyl-carrier protein] dehydratase / trans-2-decenoyl-[acyl-carrier protein] isomerase: fabA; 3-hydroxyacyl-[acyl-carrier-protein] dehydratase: fabZ.
Step 16: trans-Dec-2-enoyl-[acp] => Decanoyl-[acp]. Decanoyl-[acp] + NAD+ <=> trans-Dec-2-enoyl-[acp] + NADH + H+ (R04961, EC 1.3.1.9). Catalysed by enoyl-[acyl-carrier protein] reductase I: fabI. Alternatively: Decanoyl-[acp] + NADP+ <=> trans-Dec-2-enoyl-[acp] + NADPH + H+ (R04962, EC 1.3.1.10). Catalysed by enoyl-[acyl-carrier protein] reductase I: fabI.
Step 17: Decanoyl-[acp] + Malonyl-[acyl-carrier protein] => 3-Oxododecanoyl-[acp]. Decanoyl-[acp] + Malonyl-[acyl-carrier protein] <=> 3-Oxododecanoyl-[acp] + CO2 + Acyl-carrier protein (R04963, EC 2.3.1.179, 2.3.1.41). Catalysed by 3-oxoacyl-[acyl-carrier-protein] synthase I: fabF, fabB; 3-oxoacyl-[acyl-carrier-protein] synthase II: fabF.
Step 18: 3-Oxododecanoyl-[acp] => (3R)-3-Hydroxydodecanoyl-[acyl-carrier protein]. (3R)-3-Hydroxydodecanoyl-[acyl-carrier protein] + NADP+ <=> 3-Oxododecanoyl-[acp] + NADPH + H+ (R04964, EC 1.1.1.100). Catalysed by 3-oxoacyl-[acyl-carrier protein] reductase: fabG.
Step 19: (3R)-3-Hydroxydodecanoyl-[acyl-carrier protein] => trans-Dodec-2-enoyl-[acp]. (3R)-3-Hydroxydodecanoyl-[acyl-carrier protein] <=> trans-Dodec-2-enoyl-[acp] + H2O (R04965, EC 4.2.1.59). Catalysed by 3-hydroxyacyl-[acyl-carrier protein] dehydratase / trans-2-decenoyl-[acyl-carrier protein] isomerase: fabA; 3-hydroxyacyl-[acyl-carrier-protein] dehydratase: fabZ.
Step 20: trans-Dodec-2-enoyl-[acp] => Dodecanoyl-[acyl-carrier protein]. Dodecanoyl-[acyl-carrier protein] + NAD+ <=> trans-Dodec-2-enoyl-[acp] + NADH + H+ (R04724, EC 1.3.1.9). Catalysed by enoyl-[acyl-carrier protein] reductase I: fabI. Alternatively: Dodecanoyl-[acyl-carrier protein] + NADP+ <=> trans-Dodec-2-enoyl-[acp] + NADPH + H+ (R04725, EC 1.3.1.10). Catalysed by enoyl-[acyl-carrier protein] reductase I: fabI.
Step 21: Dodecanoyl-[acyl-carrier protein] + Malonyl-[acyl-carrier protein] => 3-Oxotetradecanoyl-[acp]. Dodecanoyl-[acyl-carrier protein] + Malonyl-[acyl-carrier protein] <=> 3-Oxotetradecanoyl-[acp] + CO2 + Acyl-carrier protein (R04726, EC 2.3.1.179, 2.3.1.41). Catalysed by 3-oxoacyl-[acyl-carrier-protein] synthase I: fabF, fabB; 3-oxoacyl-[acyl-carrier-protein] synthase II: fabF.
Step 22: 3-Oxotetradecanoyl-[acp] => (3R)-3-Hydroxytetradecanoyl-[acyl-carrier protein]. (3R)-3-Hydroxytetradecanoyl-[acyl-carrier protein] + NADP+ <=> 3-Oxotetradecanoyl-[acp] + NADPH + H+ (R04566, EC 1.1.1.100). Catalysed by 3-oxoacyl-[acyl-carrier protein] reductase: fabG.
Step 23: (3R)-3-Hydroxytetradecanoyl-[acyl-carrier protein] => trans-Tetradec-2-enoyl-[acp]. (3R)-3-Hydroxytetradecanoyl-[acyl-carrier protein] <=> trans-Tetradec-2-enoyl-[acp] + H2O (R04568, EC 4.2.1.59). Catalysed by 3-hydroxyacyl-[acyl-carrier protein] dehydratase / trans-2-decenoyl-[acyl-carrier protein] isomerase: fabA; 3-hydroxyacyl-[acyl-carrier-protein] dehydratase: fabZ.
Step 24: trans-Tetradec-2-enoyl-[acp] => Tetradecanoyl-[acp]. Tetradecanoyl-[acp] + NAD+ <=> trans-Tetradec-2-enoyl-[acp] + NADH + H+ (R04966, EC 1.3.1.9). Catalysed by enoyl-[acyl-carrier protein] reductase I: fabI. Alternatively: Tetradecanoyl-[acp] + NADP+ <=> trans-Tetradec-2-enoyl-[acp] + NADPH + H+ (R04967, EC 1.3.1.10). Catalysed by enoyl-[acyl-carrier protein] reductase I: fabI.
Step 25: Tetradecanoyl-[acp] + Malonyl-[acyl-carrier protein] => 3-Oxohexadecanoyl-[acp]. Tetradecanoyl-[acp] + Malonyl-[acyl-carrier protein] <=> 3-Oxohexadecanoyl-[acp] + CO2 + Acyl-carrier protein (R04968, EC 2.3.1.179, 2.3.1.41). Catalysed by 3-oxoacyl-[acyl-carrier-protein] synthase I: fabF, fabB; 3-oxoacyl-[acyl-carrier-protein] synthase II: fabF.
Step 26: 3-Oxohexadecanoyl-[acp] => (3R)-3-Hydroxypalmitoyl-[acyl-carrier protein]. (3R)-3-Hydroxypalmitoyl-[acyl-carrier protein] + NADP+ <=> 3-Oxohexadecanoyl-[acp] + NADPH + H+ (R04543, EC 1.1.1.100). Catalysed by 3-oxoacyl-[acyl-carrier protein] reductase: fabG.
Step 27: (3R)-3-Hydroxypalmitoyl-[acyl-carrier protein] => trans-Hexadec-2-enoyl-[acp]. (3R)-3-Hydroxypalmitoyl-[acyl-carrier protein] <=> trans-Hexadec-2-enoyl-[acp] + H2O (R04544, EC 4.2.1.59). Catalysed by 3-hydroxyacyl-[acyl-carrier protein] dehydratase / trans-2-decenoyl-[acyl-carrier protein] isomerase: fabA; 3-hydroxyacyl-[acyl-carrier-protein] dehydratase: fabZ.
Step 28: trans-Hexadec-2-enoyl-[acp] => Hexadecanoyl-[acp]. Hexadecanoyl-[acp] + NAD+ <=> trans-Hexadec-2-enoyl-[acp] + NADH + H+ (R04969, EC 1.3.1.9). Catalysed by enoyl-[acyl-carrier protein] reductase I: fabI. Alternatively: Hexadecanoyl-[acp] + NADP+ <=> trans-Hexadec-2-enoyl-[acp] + NADPH + H+ (R04970, EC 1.3.1.10). Catalysed by enoyl-[acyl-carrier protein] reductase I: fabI.

beta-Oxidation (module M00087, complete in this genome)
Step 1: Palmitoyl-CoA => trans-Hexadec-2-enoyl-CoA. Palmitoyl-CoA + FAD <=> trans-Hexadec-2-enoyl-CoA + FADH2 (R01279, EC 1.3.99.-). Catalysed by acyl-CoA dehydrogenase: fadE (PANA_0876).
Step 2: trans-Hexadec-2-enoyl-CoA <=> (S)-3-Hydroxyhexadecanoyl-CoA. (S)-3-Hydroxyhexadecanoyl-CoA <=> trans-Hexadec-2-enoyl-CoA + H2O (R04738, EC 4.2.1.17). Catalysed by 3-hydroxyacyl-CoA dehydrogenase / enoyl-CoA hydratase / 3-hydroxybutyryl-CoA epimerase: fadJ (PANA_2693); 3-hydroxyacyl-CoA dehydrogenase / enoyl-CoA hydratase / 3-hydroxybutyryl-CoA epimerase / enoyl-CoA isomerase: fadB (PANA_0201).
Step 3: (S)-3-Hydroxyhexadecanoyl-CoA <=> 3-Oxopalmitoyl-CoA. (S)-3-Hydroxyhexadecanoyl-CoA + NAD+ <=> 3-Oxopalmitoyl-CoA + NADH + H+ (R04737, EC 1.1.1.35). Catalysed by 3-hydroxyacyl-CoA dehydrogenase / enoyl-CoA hydratase / 3-hydroxybutyryl-CoA epimerase: fadJ; 3-hydroxyacyl-CoA dehydrogenase / enoyl-CoA hydratase / 3-hydroxybutyryl-CoA epimerase / enoyl-CoA isomerase: fadB.
Step 4: 3-Oxopalmitoyl-CoA <=> Tetradecanoyl-CoA + Acetyl-CoA. Tetradecanoyl-CoA + Acetyl-CoA <=> CoA + 3-Oxopalmitoyl-CoA (R03991, EC 2.3.1.16). Catalysed by acetyl-CoA acyltransferase: fadA (PANA_0200), fadI (PANA_2694).
Step 5: Tetradecanoyl-CoA => trans-Tetradec-2-enoyl-CoA. Tetradecanoyl-CoA + FAD <=> trans-Tetradec-2-enoyl-CoA + FADH2 (R03990, EC 1.3.99.-). Catalysed by acyl-CoA dehydrogenase: fadE.
Step 6: trans-Tetradec-2-enoyl-CoA <=> (S)-3-Hydroxytetradecanoyl-CoA. (S)-3-Hydroxytetradecanoyl-CoA <=> trans-Tetradec-2-enoyl-CoA + H2O (R04740, EC 4.2.1.17). Catalysed by 3-hydroxyacyl-CoA dehydrogenase / enoyl-CoA hydratase / 3-hydroxybutyryl-CoA epimerase: fadJ; 3-hydroxyacyl-CoA dehydrogenase / enoyl-CoA hydratase / 3-hydroxybutyryl-CoA epimerase / enoyl-CoA isomerase: fadB.
Step 7: (S)-3-Hydroxytetradecanoyl-CoA <=> 3-Oxotetradecanoyl-CoA. (S)-3-Hydroxytetradecanoyl-CoA + NAD+ <=> 3-Oxotetradecanoyl-CoA + NADH (R04739, EC 1.1.1.35). Catalysed by 3-hydroxyacyl-CoA dehydrogenase / enoyl-CoA hydratase / 3-hydroxybutyryl-CoA epimerase: fadJ; 3-hydroxyacyl-CoA dehydrogenase / enoyl-CoA hydratase / 3-hydroxybutyryl-CoA epimerase / enoyl-CoA isomerase: fadB.
Step 8: 3-Oxotetradecanoyl-CoA <=> Lauroyl-CoA + Acetyl-CoA. Lauroyl-CoA + Acetyl-CoA <=> CoA + 3-Oxotetradecanoyl-CoA (R03858, EC 2.3.1.16). Catalysed by acetyl-CoA acyltransferase: fadA, fadI.
Step 9: Lauroyl-CoA => 2-trans-Dodecenoyl-CoA. Lauroyl-CoA + FAD <=> 2-trans-Dodecenoyl-CoA + FADH2 (R03857, EC 1.3.99.-). Catalysed by acyl-CoA dehydrogenase: fadE.
Step 10: 2-trans-Dodecenoyl-CoA <=> (S)-3-Hydroxydodecanoyl-CoA. (S)-3-Hydroxydodecanoyl-CoA <=> 2-trans-Dodecenoyl-CoA + H2O (R04170, EC 4.2.1.17). Catalysed by 3-hydroxyacyl-CoA dehydrogenase / enoyl-CoA hydratase / 3-hydroxybutyryl-CoA epimerase: fadJ; 3-hydroxyacyl-CoA dehydrogenase / enoyl-CoA hydratase / 3-hydroxybutyryl-CoA epimerase / enoyl-CoA isomerase: fadB.
Step 11: (S)-3-Hydroxydodecanoyl-CoA <=> 3-Oxododecanoyl-CoA. (S)-3-Hydroxydodecanoyl-CoA + NAD+ <=> 3-Oxododecanoyl-CoA + NADH + H+ (R04741, EC 1.1.1.35). Catalysed by 3-hydroxyacyl-CoA dehydrogenase / enoyl-CoA hydratase / 3-hydroxybutyryl-CoA epimerase: fadJ; 3-hydroxyacyl-CoA dehydrogenase / enoyl-CoA hydratase / 3-hydroxybutyryl-CoA epimerase / enoyl-CoA isomerase: fadB.
Step 12: 3-Oxododecanoyl-CoA <=> Decanoyl-CoA + Acetyl-CoA. Decanoyl-CoA + Acetyl-CoA <=> CoA + 3-Oxododecanoyl-CoA (R04742, EC 2.3.1.16). Catalysed by acetyl-CoA acyltransferase: fadA, fadI.
Step 13: Decanoyl-CoA => trans-Dec-2-enoyl-CoA. Decanoyl-CoA + FAD <=> trans-Dec-2-enoyl-CoA + FADH2 (R04754, EC 1.3.99.-). Catalysed by acyl-CoA dehydrogenase: fadE.
Step 14: trans-Dec-2-enoyl-CoA <=> (S)-Hydroxydecanoyl-CoA. (S)-Hydroxydecanoyl-CoA <=> trans-Dec-2-enoyl-CoA + H2O (R04744, EC 4.2.1.17). Catalysed by 3-hydroxyacyl-CoA dehydrogenase / enoyl-CoA hydratase / 3-hydroxybutyryl-CoA epimerase: fadJ; 3-hydroxyacyl-CoA dehydrogenase / enoyl-CoA hydratase / 3-hydroxybutyryl-CoA epimerase / enoyl-CoA isomerase: fadB.
Step 15: (S)-Hydroxydecanoyl-CoA <=> 3-Oxodecanoyl-CoA. Reaction R04743. No gene is listed for this step.
Step 16: 3-Oxodecanoyl-CoA <=> Octanoyl-CoA + Acetyl-CoA. Octanoyl-CoA + Acetyl-CoA <=> CoA + 3-Oxodecanoyl-CoA (R03778, EC 2.3.1.16). Catalysed by acetyl-CoA acyltransferase: fadA, fadI.
Step 17: Octanoyl-CoA => trans-Oct-2-enoyl-CoA. Octanoyl-CoA + FAD <=> trans-Oct-2-enoyl-CoA + FADH2 (R03777, EC 1.3.99.-). Catalysed by acyl-CoA dehydrogenase: fadE.
Step 18: trans-Oct-2-enoyl-CoA <=> (S)-3-Hydroxyoctanoyl-CoA. (S)-3-Hydroxyoctanoyl-CoA <=> trans-Oct-2-enoyl-CoA + H2O (R04746, EC 4.2.1.17). Catalysed by 3-hydroxyacyl-CoA dehydrogenase / enoyl-CoA hydratase / 3-hydroxybutyryl-CoA epimerase: fadJ; 3-hydroxyacyl-CoA dehydrogenase / enoyl-CoA hydratase / 3-hydroxybutyryl-CoA epimerase / enoyl-CoA isomerase: fadB.
Step 19: (S)-3-Hydroxyoctanoyl-CoA <=> 3-Oxooctanoyl-CoA. (S)-3-Hydroxyoctanoyl-CoA + NAD+ <=> 3-Oxooctanoyl-CoA + NADH + H+ (R04745, EC 1.1.1.35). Catalysed by 3-hydroxyacyl-CoA dehydrogenase / enoyl-CoA hydratase / 3-hydroxybutyryl-CoA epimerase: fadJ; 3-hydroxyacyl-CoA dehydrogenase / enoyl-CoA hydratase / 3-hydroxybutyryl-CoA epimerase / enoyl-CoA isomerase: fadB.
Step 20: 3-Oxooctanoyl-CoA <=> Hexanoyl-CoA + Acetyl-CoA. Hexanoyl-CoA + Acetyl-CoA <=> CoA + 3-Oxooctanoyl-CoA (R04747, EC 2.3.1.16). Catalysed by acetyl-CoA acyltransferase: fadA, fadI.
Step 21: Hexanoyl-CoA => trans-Hex-2-enoyl-CoA. Hexanoyl-CoA + FAD <=> trans-Hex-2-enoyl-CoA + FADH2 (R04751, EC 1.3.99.-). Catalysed by acyl-CoA dehydrogenase: fadE.
Step 22: trans-Hex-2-enoyl-CoA <=> (S)-Hydroxyhexanoyl-CoA. (S)-Hydroxyhexanoyl-CoA <=> trans-Hex-2-enoyl-CoA + H2O (R04749, EC 4.2.1.17). Catalysed by 3-hydroxyacyl-CoA dehydrogenase / enoyl-CoA hydratase / 3-hydroxybutyryl-CoA epimerase: fadJ; 3-hydroxyacyl-CoA dehydrogenase / enoyl-CoA hydratase / 3-hydroxybutyryl-CoA epimerase / enoyl-CoA isomerase: fadB.
Step 23: (S)-Hydroxyhexanoyl-CoA <=> 3-Oxohexanoyl-CoA. (S)-Hydroxyhexanoyl-CoA + NAD+ <=> 3-Oxohexanoyl-CoA + NADH + H+ (R04748, EC 1.1.1.35). Catalysed by 3-hydroxyacyl-CoA dehydrogenase / enoyl-CoA hydratase / 3-hydroxybutyryl-CoA epimerase: fadJ; 3-hydroxyacyl-CoA dehydrogenase / enoyl-CoA hydratase / 3-hydroxybutyryl-CoA epimerase / enoyl-CoA isomerase: fadB.
Step 24: 3-Oxohexanoyl-CoA <=> Butanoyl-CoA + Acetyl-CoA. Acetyl-CoA + Butanoyl-CoA <=> CoA + 3-Oxohexanoyl-CoA (R01177, EC 2.3.1.16). Catalysed by acetyl-CoA acyltransferase: fadA, fadI.
Step 25: Butanoyl-CoA <=> Crotonoyl-CoA. Butanoyl-CoA + FAD <=> FADH2 + Crotonoyl-CoA (R01175, EC 1.3.99.-). Catalysed by acyl-CoA dehydrogenase: fadE.
Step 26: Crotonoyl-CoA <=> (S)-3-Hydroxybutanoyl-CoA. (S)-3-Hydroxybutanoyl-CoA <=> Crotonoyl-CoA + H2O (R03026, EC 4.2.1.17). Catalysed by 3-hydroxyacyl-CoA dehydrogenase / enoyl-CoA hydratase / 3-hydroxybutyryl-CoA epimerase: fadJ; 3-hydroxyacyl-CoA dehydrogenase / enoyl-CoA hydratase / 3-hydroxybutyryl-CoA epimerase / enoyl-CoA isomerase: fadB.
Step 27: (S)-3-Hydroxybutanoyl-CoA <=> Acetoacetyl-CoA. (S)-3-Hydroxybutanoyl-CoA + NAD+ <=> Acetoacetyl-CoA + NADH + H+ (R01975, EC 1.1.1.35). Catalysed by 3-hydroxyacyl-CoA dehydrogenase / enoyl-CoA hydratase / 3-hydroxybutyryl-CoA epimerase: fadJ; 3-hydroxyacyl-CoA dehydrogenase / enoyl-CoA hydratase / 3-hydroxybutyryl-CoA epimerase / enoyl-CoA isomerase: fadB.
Step 28: Acetoacetyl-CoA <=> Acetyl-CoA. 2 Acetyl-CoA <=> CoA + Acetoacetyl-CoA (R00238, EC 2.3.1.16). Catalysed by acetyl-CoA acyltransferase: fadA, fadI.

Fatty acid biosynthesis, initiation (module M00082, complete in this genome)
Step 1: Acetyl-CoA => Malonyl-CoA. ATP + Acetyl-CoA + HCO3- <=> ADP + Orthophosphate + Malonyl-CoA (R00742, EC 6.4.1.2). Catalysed by acetyl-CoA carboxylase, biotin carboxylase subunit: accC (PANA_3572); acetyl-CoA carboxylase carboxyl transferase subunit alpha: accA (PANA_0809); acetyl-CoA carboxylase carboxyl transferase subunit beta: accD (PANA_2668); acetyl-CoA carboxylase biotin carboxyl carrier protein: accB (PANA_3571).
Step 2: Malonyl-CoA => Malonyl-[acyl-carrier protein]. Malonyl-CoA + Acyl-carrier protein <=> CoA + Malonyl-[acyl-carrier protein] (R01626, EC 2.3.1.39). Catalysed by [acyl-carrier-protein] S-malonyltransferase: fabD (PANA_1482).
Step 3: From the substrate of step 1: Acetyl-CoA => Acetyl-[acyl-carrier protein]. Reaction R01624. No gene is listed for this step.
Step 4: Acetyl-[acyl-carrier protein] + Malonyl-[acyl-carrier protein] => Acetoacetyl-[acp]. Reaction R04355 (fabF, fabB), as in step 1 of module M00083.
- Alternative to steps 3-4: Acetyl-CoA + Malonyl-[acyl-carrier protein] => Acetoacetyl-[acp]. Acetyl-CoA + Malonyl-[acyl-carrier protein] <=> Acetoacetyl-[acp] + CoA + CO2 (R10707, EC 2.3.1.180). Catalysed by 3-oxoacyl-[acyl-carrier-protein] synthase III: fabH (PANA_1481).

Further reactions
- Hexadecanoic acid => Palmitoyl-CoA. ATP + Hexadecanoic acid + CoA <=> AMP + Palmitoyl-CoA + Diphosphate (R01280, EC 6.2.1.3). Catalysed by long-chain-fatty-acid---CoA ligase: fadD (PANA_2133), fadD (PANA_2273).
- Hexadecanoyl-[acp] => 3-Oxostearoyl-[acp]. Hexadecanoyl-[acp] + Malonyl-[acyl-carrier protein] <=> 3-Oxostearoyl-[acp] + Acyl-carrier protein + CO2 (R07762, EC 2.3.1.179, 2.3.1.41). Catalysed by 3-oxoacyl-[acyl-carrier-protein] synthase I: fabF, fabB; 3-oxoacyl-[acyl-carrier-protein] synthase II: fabF.
- 3-Oxostearoyl-[acp] => (3R)-3-Hydroxyoctadecanoyl-[acyl-carrier protein]. 3-Oxostearoyl-[acp] + NADPH + H+ <=> (3R)-3-Hydroxyoctadecanoyl-[acyl-carrier protein] + NADP+ (R07763, EC 1.1.1.100). Catalysed by 3-oxoacyl-[acyl-carrier protein] reductase: fabG.
- (3R)-3-Hydroxyoctadecanoyl-[acyl-carrier protein] => (2E)-Octadecenoyl-[acp]. (3R)-3-Hydroxyoctadecanoyl-[acyl-carrier protein] <=> (2E)-Octadecenoyl-[acp] + H2O (R07764, EC 2.3.1.-, 4.2.1.-). Catalysed by 3-hydroxyacyl-[acyl-carrier-protein] dehydratase: fabZ.
- (2E)-Octadecenoyl-[acp] => Octadecanoyl-[acyl-carrier protein]. (2E)-Octadecenoyl-[acp] + NADH + H+ <=> Octadecanoyl-[acyl-carrier protein] + NAD+ (R07765, EC 1.3.1.9). Catalysed by enoyl-[acyl-carrier protein] reductase I: fabI.

Modules complete in this genome
- beta-Oxidation, acyl-CoA synthesis (M00086)
- Fatty acid biosynthesis, initiation (M00082)
- Fatty acid biosynthesis, elongation (M00083)
- beta-Oxidation (M00087)
